One subsystem of 1207055.0 (lanl/friendlyNets), a genome-scale metabolic model of Sphingobium sp. C100: 21 reactions and 18 genes.
The model file names no subsystems; reactions are grouped by the subsystem or pathway that their identifiers have in BiGG, VMH, KEGG or MetaCyc, so a group may be only a fragment of its pathway.

1. ATP:shikimate 3-phosphotransferase, EC 2.7.1.71
   Shikimate + ATP → 3-phosphoshikimate + ADP + H+  (cytosol)
   Genes: ETI60366.1

2. Phosphoenolpyruvate:3-phosphoshikimate 5-O-(1-carboxyvinyl)-transferase, EC 2.5.1.19
   Phosphoenolpyruvate + 3-phosphoshikimate ⇌ Phosphate + 5-O--1-Carboxyvinyl-3-phosphoshikimate  (cytosol)
   Genes: ETI58503.1 or ETI63551.1

3. 5-O-(1-Carboxyvinyl)-3-phosphoshikimate phosphate-lyase (chorismate-forming), EC 4.2.3.5
   5-O--1-Carboxyvinyl-3-phosphoshikimate → Phosphate + Chorismate  (cytosol)
   Genes: ETI63617.1

4. Chorismate pyruvate-lyase (amino-accepting), EC 4.1.3.27
   Chorismate + L-Glutamine → Anthranilate + Pyruvate + L-Glutamate + H+  (cytosol)
   Genes: ETI64922.1 and ETI62901.1

5. N-(5-Phospho-D-ribosyl)anthranilate:pyrophosphate phosphoribosyl-transferase, EC 2.4.2.18
   Anthranilate + PRPP → PPi + H+ + N-5-phosphoribosyl-anthranilate  (cytosol)
   Genes: ETI62902.1

6. N-(5-Phospho-beta-D-ribosyl)anthranilate ketol-isomerase, EC 5.3.1.24
   N-5-phosphoribosyl-anthranilate ⇌ 1-(2-carboxyphenylamino)-1-deoxyribulose 5-phosphate  (cytosol)
   Genes: ETI59572.1

7. 1-(2-Carboxyphenylamino)-1-deoxy-D-ribulose-5-phosphate carboxy-lyase(cyclizing), EC 4.1.1.48
   H+ + 1-(2-carboxyphenylamino)-1-deoxyribulose 5-phosphate → H2O + CO2 + Indoleglycerol phosphate  (cytosol)
   Genes: ETI62903.1

8. (1S,2R)-1-C-(indol-3-yl)glycerol 3-phosphate D-glyceraldehyde-3-phosphate-lyase, EC 4.1.2.8, 4.2.1.20
   Indoleglycerol phosphate ⇌ Glyceraldehyde3-phosphate + indol  (cytosol)
   Genes: ETI59573.1 and ETI59574.1

9. L-serine hydro-lyase (adding indole; L-tryptophan-forming), EC 4.2.1.122, 4.2.1.20
   L-Serine + indol → L-Tryptophan + H2O  (cytosol)
   Genes: ETI59573.1 and ETI59574.1

10. Chorismate pyruvatemutase, EC 5.4.99.5
   Chorismate → Prephenate  (cytosol)
   Genes: ETI59955.1 or ETI65386.1

11. Prephenate:NAD+ oxidoreductase(decarboxylating), EC 1.3.1.12
   Prephenate + NAD → p-hydroxyphenylpyruvate + NADH + CO2  (cytosol)
   Genes: ETI58503.1 or ETI63551.1

12. Prephenate:NADP+ oxidoreductase(decarboxylating), EC 1.3.1.13
   NADP + Prephenate → NADPH + CO2 + p-hydroxyphenylpyruvate  (cytosol)
   Genes: ETI63551.1

13. prephenate hydro-lyase (decarboxylating; phenylpyruvate-forming), EC 4.2.1.51, 4.2.1.91
   H+ + Prephenate → H2O + CO2 + Phenylpyruvate  (cytosol)
   Genes: ETI59955.1 or ETI65386.1

14. chorismate pyruvate-lyase (amino-accepting; anthranilate-forming), EC 4.1.3.27
   NH3 + Chorismate → H2O + Pyruvate + H+ + Anthranilate  (cytosol)
   Genes: ETI64922.1 and ETI62901.1

15. Shikimate:pyrroloquinoline-quinone 3-oxidoreductase, EC 1.1.5.8, 1.1.99.25
   Pyrroloquinoline-quinone + Shikimate ⇌ PQQH2 + 3-Dehydroshikimate  (cytosol)
   Genes: ETI63706.1

16. Shikimate:NADP+ 3-oxidoreductase, EC 1.1.1.25, 1.1.1.282
   NADP + Shikimate ⇌ NADPH + H+ + 3-Dehydroshikimate  (cytosol)
   Genes: ETI63377.1

17. Phosphoenolpyruvate:D-erythrose-4-phosphate C-(1-carboxyvinyl)transferase (phosphate hydrolysing, 2-carboxy-2-oxoethyl-forming), EC 2.5.1.54, 4.1.2.15
   H2O + Phosphoenolpyruvate + D-Erythrose4-phosphate → Phosphate + DAHP  (cytosol)
   Genes: ETI62008.1

18. 2-Dehydro-3-deoxy-D-arabino-heptonate 7-phosphate phosphate-lyase (cyclyzing), EC 4.2.3.4
   DAHP → 5-Dehydroquinate + Phosphate  (cytosol)
   Genes: ETI60365.1

19. 3-Dehydroquinate hydro-lyase, EC 4.2.1.10
   5-Dehydroquinate → H2O + 3-Dehydroshikimate  (cytosol)
   Genes: ETI64617.1

20. Quinate:pyrroloquinoline-quinone 3-oxidoreductase, EC 1.1.5.8, 1.1.99.25
   Quinate + Pyrroloquinoline-quinone → 5-Dehydroquinate + PQQH2  (cytosol)
   Genes: ETI63706.1

21. L-arogenate:NAD+ oxidoreductase, EC 1.3.1.43, 1.3.1.79
   Pretyrosine + NAD → NADH + CO2 + L-Tyrosine  (cytosol)
   Genes: ETI63551.1

Subsystem: Phenylalanine, tyrosine and tryptophan biosynthesis